One subsystem of KBase model GCF_000208405.1, a genome-scale metabolic model of Selenomonas sputigena ATCC 35185: 15 reactions and 14 genes.
The model file names no subsystems; reactions are grouped by the subsystem or pathway that their identifiers have in BiGG, VMH, KEGG or MetaCyc, so a group may be only a fragment of its pathway.

- Acetyl-CoA + L-Serine => CoA + O-Acetyl-L-serine in the cytosol. acetyl-CoA:L-serine O-acetyltransferase (EC 2.3.1.30), encoded by SELSP_RS06340.
- H2S + O-Acetyl-L-serine => Acetate + L-Cysteine in the cytosol. O3-acetyl-L-serine:hydrogen-sulfide 2-amino-2-carboxyethyltransferase (EC 2.5.1.47, 2.5.1.65), encoded by SELSP_RS02415.
- L-Cysteine + O-Acetyl-L-homoserine <=> Acetate + H+ + Cystathionine in the cytosol. O-Acetyl-L-homoserine succinate-lyase (adding cysteine) (EC 2.5.1.48), encoded by SELSP_RS11240.
- H2O + L-Cysteine => NH3 + Pyruvate + H+ + H2S in the cytosol. L-Cysteine hydrogen-sulfide-lyase (deaminating; pyruvate-forming) (EC 4.1.99.1, 4.4.1.1, 4.4.1.28), encoded by SELSP_RS11230.
- H2S + O-Succinyl-L-homoserine => Succinate + Homocysteine in the cytosol. O4-succinyl-L-homoserine:hydrogen sulfide S-(3-amino-3-carboxypropyl)transferase (EC 2.5.1.-, 2.5.1.48), encoded by SELSP_RS03040.
- Homocysteine + 5-Methyltetrahydrofolate <=> L-Methionine + Tetrahydrofolate in the cytosol. 5-Methyltetrahydrofolate:L-homocysteine S-methyltransferase (EC 2.1.1.13), encoded by SELSP_RS11635 or SELSP_RS11630.
- H2O + ATP + L-Methionine => Phosphate + PPi + S-Adenosyl-L-methionine + H+ in the cytosol. ATP:L-methionine S-adenosyltransferase (EC 2.5.1.6), encoded by SELSP_RS08180.
- S-Adenosyl-L-methionine + H+ => CO2 + S-Adenosylmethioninamine in the cytosol. S-adenosyl-L-methionine carboxy-lyase [(5-deoxy-5-adenosyl)(3-aminopropyl)methylsulfonium-forming] (EC 4.1.1.50), encoded by SELSP_RS06385.
- Putrescine + S-Adenosylmethioninamine => H+ + 5-Methylthioadenosine + Spermidine in the cytosol. S-Adenosylmethioninamine:putrescine 3-aminopropyltransferase (EC 2.5.1.16), encoded by SELSP_RS06375.
- H2O + L-Methionine + trdox <=> L-Methionine S-oxide + trdrd in the cytosol. L-methionine:oxidized-thioredoxin S-oxidoreductase (EC 1.8.4.13, 1.8.4.14), encoded by SELSP_RS09830 and SELSP_RS04620.
- H2S2O3 + O-Acetyl-L-homoserine + trdrd => Acetate + H+ + Sulfite + Homocysteine + trdox in the cytosol. O-acetyl-L-homoserine acetate-lyase (L-homocysteine forming), encoded by SELSP_RS03040.
- H2O + S-Adenosyl-homocysteine <=> Homocysteine + Adenosine in the cytosol. S-Adenosyl-L-homocysteine hydrolase (EC 3.3.1.1), encoded by SELSP_RS05890.
- H2S + O-Acetyl-L-homoserine => Acetate + Homocysteine in the cytosol. O-acetyl-L-homoserine:hydrogen sulfide S-(3-amino-3-carboxypropyl)transferase (EC 2.5.1.49, 4.2.99.10), encoded by SELSP_RS03040.
- Succinyl-CoA + L-Homoserine => CoA + O-Succinyl-L-homoserine in the cytosol. Succinyl-CoA:L-homoserine O-succinyltransferase (EC 2.3.1.46), encoded by SELSP_RS02195.
- H2O + O-Succinyl-L-homoserine => NH3 + Succinate + H+ + 2-Oxobutyrate in the cytosol. O-Succinyl-L-homoserine succinate-lyase (deaminating; 2-oxobutanoate-forming) (EC 2.5.1.48, 4.3.1.-), encoded by SELSP_RS11240.

Subsystem: Cysteine and methionine metabolism